One subsystem of AGORA2 Veillonella parvula ATCC 17745, a genome-scale metabolic model of Veillonella parvula ATCC 17745, version 2.01: 6 reactions and 11 genes.

- Allulose 6-phosphate <-> D-Fructose 6-phosphate in the cytosol. Allulose 6-phosphate epimerase (EC 5.1.3, 5.1.3.-), encoded by HMPREF1035_RS01495.
- ADP + D-Fructose 6-phosphate <-> AMP + D-Fructose 1,6-bisphosphate + H+ in the cytosol. ADP:D-fructose-6-phosphate 1-phosphotransferase, encoded by HMPREF1035_RS09780 or HMPREF1035_RS03495 or WP_004694236.1.
- D-Fructose 1-phosphate <-> Dihydroxyacetone phosphate + D-Glyceraldehyde in the cytosol. D-Fructose 1-Phosphate D-Glyceraldehyde-3-Phosphate-Lyase (EC 4.1.2.13), encoded by HMPREF1035_RS08810.
- ATP + L-fucose -> ADP + L-Fucose 1-phosphate + H+ in the cytosol. Fucokinase (EC 2.7.1.52), encoded by WP_004695028.1 or HMPREF1035_RS05545.
- H2O + NAD+ + Salicylaldehyde <-> 2 H+ + NADH + Salicylic acid, o-Hydroxybenzoic acid in the cytosol. salicylaldehyde:NAD+ oxidoreductase, encoded by WP_004695831.1 or HMPREF1035_RS07700.
- D-glucose <-> D-Fructose in the cytosol. xylose isomerase (EC 5.3.1.5), encoded by HMPREF1035_RS01375 or WP_004693356.1.

Subsystem: Fructose and mannose metabolism